D-Glutamine and D-glutamate metabolism in Dictyoglomus thermophilum (strain ATCC 35947 / DSM 3960 / H-6-12)
Subsystem of Path2Models BMID000000140912, a genome-scale metabolic model of Dictyoglomus thermophilum (strain ATCC 35947 / DSM 3960 / H-6-12). It holds 6 reactions and 17 genes.
The model assigns no subsystems; reactions are grouped by the KEGG pathway of their KEGG reaction, so a group may be only a fragment of its pathway. Arrows are two-way because the pipeline did not curate directions.

reaction | equation | compartment | EC | gene rule | PMID
MNXR5205_i: UDP-N-acetylmuramoyl-L-alanine:D-glutamate ligase(ADP-forming) | H(+) + ADP + phosphate + UDP-N-acetylmuramoyl-L-alanyl-D-glutamate(4-) <-> UDP-N-acetylmuramoyl-L-alaninate(3-) + ATP + D-glutamate | intracellular | 6.3.2.9 | DICTH_1134 or MetaCyc_GHF9_1124_MONOMER | -
MNXR31606_i: glutamate racemase | L-glutamate <-> D-glutamate | intracellular | 5.1.1.3 | DICTH_1234 or MetaCyc_GHF9_1222_MONOMER | -
MNXR55986_i: UDP-N-acetylmuramate:L-alanine ligase (ADP-forming) | H(+) + UDP-N-acetylmuramoyl-L-alaninate(3-) + ADP + phosphate <-> ATP + L-alanine zwitterion + UDP-N-acetyl-alpha-D-muramate | intracellular | 6.3.2.8 | DICTH_1131 or MetaCyc_GHF9_1121_MONOMER | -
MNXR32746_i: L-Glutamine amidohydrolase | H2O + L-glutamine zwitterion <-> NH4(+) + L-glutamate | intracellular | 1.4.1.13, 1.4.7.1, 3.5.1.2, 3.5.1.38, 4.3.3.6, 6.3.5.4, 6.3.5.5 | DICTH_0173 or DICTH_1907 or MetaCyc_GHF9_34_MONOMER or MetaCyc_GHF9_165_MONOMER or MetaCyc_GHF9_169_MONOMER or MetaCyc_GHF9_1361_MONOMER or MetaCyc_GHF9_166_MONOMER or MetaCyc_GHF9_924_MONOMER or MetaCyc_GHF9_1656_MONOMER or MetaCyc_GHF9_1657_MONOMER | -
MNXR32818_i: L-glutamate:NAD+ oxidoreductase (deaminating) | H2O + NAD(+) + L-glutamate <-> H(+) + NADH(2-) + NH4(+) + 2-oxoglutarate | intracellular | 1.4.1.2, 1.4.1.3, 1.4.1.4 | DICTH_0931 | -
MNXR33333_i: L-Glutamate:NADP+ oxidoreductase (deaminating) | H2O + NADP(+) + L-glutamate <-> H(+) + NH4(+) + 2-oxoglutarate + NADPH | intracellular | 1.4.1.13, 1.4.1.2, 1.4.1.3, 1.4.1.4 | DICTH_0931 or MetaCyc_GHF9_34_MONOMER or MetaCyc_GHF9_165_MONOMER or MetaCyc_GHF9_169_MONOMER or MetaCyc_GHF9_166_MONOMER or MetaCyc_GHF9_924_MONOMER | -